Organism: Saccharomyces cerevisiae
Category: Metabolite Pathway / Metabolic

Description
The biosynthesis of cardiolipin (CL) begins in the endoplasmic reticulum. Glycerone phosphate interacts with an NADPH resulting in the release of NADP and glycerol 3-phosphate. Glycerol 3-phosphate reacts with glycerol-3-phosphate O-acyltransferase resulting in the release of 1-acyl-sn-glycerol 3-phosphate (lysophosphatidic acid or LysoPA). The resulting compound reacts with an acyl-CoA via lysophosphatidate acyltransferase, resulting in the release of a phosphatidic acid (PA or 1,2-diacyl-sn-glycerol 3-phosphate). Phosphatidic acid is transported to the mitochondrial outer membrane. Once in, it gets transported into the mitochondrial inner membrane. The phosphatidic acid reacts with cytidine triphosphate through a phosphatidate cytidyltransferase resulting in the release of a CDP-diacylglycerol (CDP-DG). The resulting compound reacts with a glycerol 3-phosphate through a CDP-diacylglycerol-glycerol-3-phosphate 3-phosphatidyltransferase resulting in the release of cytidine monophosphate and phosphatidylglycerophosphate (PGP). PGP reacts with phosphatidylglycerophosphatase GEP4 resulting in the release of phosphatidylglycerol (PG). PG reacts with a CDP-DG through a cardiolipin synthase resulting in the release of CL and cytidine monophosphate. Cardiolipin remodelling begins with the removal of an acyl chain to form 1-monolysocardiolipin (1-MLCL) via the lipase Cld1p. This is followed by the enzyme Taz1p transferring an acyl chain from a phospholipid (e.g. phosphatidylcholine) to reform cardiolipin.

Steps
1. Hydrogen Ion + Glycerone phosphate + NADPH => NADP + Glycerol 3-phosphate
2. (2E)-Hexadecenoyl-CoA + Glycerol 3-phosphate => Coenzyme A + 1-palmitoylglycerol 3-phosphate; catalyst: Glycerol-3-phosphate O-acyltransferase (GPT2, SCT1)
3. Palmityl-CoA + 1-palmitoylglycerol 3-phosphate => Coenzyme A + PA(14:1(11Z)/14:1(11Z)); catalyst: oleoyl-CoA: lysophosphatidate acyltransferase (LOA1, ALE1, TGL4, SLC1, TGL5)
4. Transport: PA(14:1(11Z)/14:1(11Z)) [Mitochondrial Outer Membrane] => PA(14:1(11Z)/14:1(11Z)) [Inner Membrane]; transporter: Ups1/Mdm35p heterodimer (UPS1, MDM35)
5. Transport: PA(14:1(11Z)/14:1(11Z)) [Endoplasmic Reticulum] => PA(14:1(11Z)/14:1(11Z)) [Mitochondrial Outer Membrane]; transporter: ERMES COMPLEX (MMM1, MDM12, MDM10, MDM34)
6. Cytidine triphosphate + PA(14:1(11Z)/14:1(11Z)) + Hydrogen Ion => Pyrophosphate + CDP-DG(14:1(11Z)/14:1(11Z)); catalyst: Phosphatidate cytidylyltransferase (CDS1, TAM41); EC 2.7.7.41
7. CDP-DG(14:1(11Z)/14:1(11Z)) + Glycerol 3-phosphate => Cytidine monophosphate + PGP(16:0/16:0) + Hydrogen Ion; catalyst: CDP-diacylglycerol--glycerol-3-phosphate 3-phosphatidyltransferase (PGS1); EC 2.7.8.5
8. Water + PGP(16:0/16:0) => PG(16:0/16:0) + Phosphate; catalyst: Phosphatidylglycerophosphatase GEP4, mitochondrial (GEP4); EC 3.1.3.27
9. CDP-DG(18:1(9Z)/26:1(11Z)) + PG(16:0/16:0) => Cytidine monophosphate + Hydrogen Ion + CL(14:1(11Z)/14:1(11Z)/18:1(9Z)/26:1(11Z)); catalyst: Cardiolipin synthase (CMP-forming) (CRD1); EC 2.7.8.41
10. CL(14:1(11Z)/14:1(11Z)/18:1(9Z)/26:1(11Z)) => CL(14:1(11Z)/14:1(11Z)/18:1(9Z)/26:1(11Z)) (the change is not specified)
11. CL(14:1(11Z)/14:1(11Z)/18:1(9Z)/26:1(11Z)) => 1-MLCL(0:0/16:0/16:0/16:0); catalyst: lipase Cldp1 (CENPK1137D_3078)
12. 1-MLCL(0:0/16:0/16:0/16:0) => 2-MLCL(16:0/16:0/16:0/0:0)
13. 2-MLCL(16:0/16:0/16:0/0:0) => 2-MLCL(16:0/16:0/16:0/0:0) (the change is not specified)
14. 2-MLCL(16:0/16:0/16:0/0:0) => CL(14:1(11Z)/14:1(11Z)/18:1(9Z)/26:1(11Z)); catalyst: transacylase Taz1p (CENPK1137D_1833)

Proteins
Glycerol-3-phosphate O-acyltransferase 2 (GPT2, P36148); Glycerol-3-phosphate O-acyltransferase 1 (SCT1, P32784); acyl-CoA:lyso-phospholipid acyltransferase (ALE1, Q08548); Probable 1-acyl-sn-glycerol-3-phosphate acyltransferase (SLC1, P33333); Lipase 4 (TGL4, P36165); Lysophosphatidic acid:oleoyl-CoA acyltransferase 1 (LOA1, Q06508); Lipase 5 (TGL5, Q12043); CDP-diacylglycerol--glycerol-3-phosphate 3-phosphatidyltransferase (PGS1, P25578); Phosphatidate cytidylyltransferase, mitochondrial (TAM41, P53230); Phosphatidylglycerophosphatase GEP4, mitochondrial (GEP4, P38812); Protein UPS1, mitochondrial (UPS1, Q05776); Mitochondrial distribution and morphology protein 34 (MDM34, P53083); Phosphatidate cytidylyltransferase (CDS1, P38221); Mitochondrial distribution and morphology protein 35 (MDM35, O60200); Maintenance of mitochondrial morphology protein 1 (MMM1, P41800); Mitochondrial distribution and morphology protein 10 (MDM10, P18409); Mitochondrial distribution and morphology protein 12 (MDM12, Q92328); Cardiolipin synthase (CMP-forming) (CRD1, Q07560); lipase Cldp1 (CENPK1137D_3078, N1P9W4); transacylase Taz1p (CENPK1137D_1833, N1NWI7)

Metabolites
(2E)-Hexadecenoyl-CoA; 1-MLCL(0:0/16:0/16:0/16:0); 1-palmitoylglycerol 3-phosphate; 2-MLCL(16:0/16:0/16:0/0:0); CDP-DG(14:1(11Z)/14:1(11Z)); CDP-DG(18:1(9Z)/26:1(11Z)); CL(14:1(11Z)/14:1(11Z)/18:1(9Z)/26:1(11Z)); Coenzyme A; Cytidine monophosphate; Cytidine triphosphate; Glycerol 3-phosphate; Glycerone phosphate; Hydrogen Ion; NADP; NADPH; PA(14:1(11Z)/14:1(11Z)); PG(16:0/16:0); PGP(16:0/16:0); Palmityl-CoA; Phosphate; Pyrophosphate; Water

References
PMID 8196651, PMID 7961476, PMID 15210723, PMID 7476212, PMID 8789261, PMID 9169874, PMID 11544256, PMID 8196765, PMID 24374639, PMID 7608137, PMID 1332308, PMID 8972579, PMID 8203164

Pathway: Cardiolipin Biosynthesis CL(14:1(11Z)/14:1(11Z)/18:1(9Z)/26:1(11Z)) (SMP0008622, PW009480)